One subsystem of EMBL GEMs Dialister micraerophilus DSM 19965, a genome-scale metabolic model of Dialister micraerophilus DSM 19965: 3 reactions and 3 genes.
The model file names no subsystems; reactions are grouped by the subsystem or pathway that their identifiers have in BiGG, VMH, KEGG or MetaCyc, so a group may be only a fragment of its pathway.

1. Adenylate kinase (Inorganic triphosphate), EC 2.7.4.3
   AMP + Inorganic triphosphate ⇌ ADP + Diphosphate  (cytosol)
   Genes: P6922_RS05365 [WP_007554079_1]

2. CTP synthase  NH3, EC 6.3.4.2
   ATP + Ammonium + UTP → ADP + CTP + 2 H+ + Phosphate  (cytosol)
   Genes: pyrG [WP_007556041_1]

3. 5-Methylcytosine aminohydrolase, EC 3.5.4.1
   H+ + H2O + 5-Methylcytosine ⇌ Ammonium + Thymine  (cytosol)
   Genes: WP_007555437.1

Genes: P6922_RS05365, pyrG, WP_007555437.1

Subsystem: Nucleotide Metabolism